One subsystem of model_modified (SysBioChalmers/EnzymeConstrained_humanModels), a genome-scale metabolic model of Homo sapiens: 1962 reactions and 330 genes (part 3 of 10).

363. HMR_5709
   cysteine [extracellular] + glutamine [cytosol] + Na+ [extracellular] => cysteine [cytosol] + glutamine [extracellular] + Na+ [cytosol]
   Genes: SLC7A6 or SLC1A5 or SLC1A4
   Evidence: PMID 14770309, 14770310

364. HMR_5553
   cysteine [cytosol] + valine [extracellular] <=> cysteine [extracellular] + valine [cytosol]
   Genes: SLC7A5
   Evidence: PMID 14770309, 14770310

365. HMR_5554
   cysteine [cytosol] + threonine [extracellular] <=> cysteine [extracellular] + threonine [cytosol]
   Genes: SLC7A5
   Evidence: PMID 14770309, 14770310

366. HMR_5555
   cysteine [cytosol] + homoserine [extracellular] <=> cysteine [extracellular] + homoserine [cytosol]
   Genes: SLC7A5
   Evidence: PMID 14770309, 14770310

367. HMR_5556
   cysteine [cytosol] + isoleucine [extracellular] <=> cysteine [extracellular] + isoleucine [cytosol]
   Genes: SLC7A5
   Evidence: PMID 14770309, 14770310

368. HMR_5707
   cysteine [extracellular] + glycine [cytosol] + Na+ [extracellular] => cysteine [cytosol] + glycine [extracellular] + Na+ [cytosol]
   Genes: SLC7A6
   Evidence: PMID 14770309, 14770310

369. HMR_5594
   cysteine [cytosol] + glycine [extracellular] + Na+ [extracellular] => cysteine [extracellular] + glycine [cytosol] + Na+ [cytosol]
   Genes: SLC7A6 or SLC7A5
   Evidence: PMID 14770309, 14770310

370. HMR_5710
   cysteine [extracellular] + Na+ [extracellular] + serine [cytosol] => cysteine [cytosol] + Na+ [cytosol] + serine [extracellular]
   Genes: SLC7A6 or SLC1A5 or SLC1A4
   Evidence: PMID 14770309, 14770310

371. HMR_5624
   cysteine [cytosol] + glutamine [extracellular] + Na+ [extracellular] => cysteine [extracellular] + glutamine [cytosol] + Na+ [cytosol]
   Genes: SLC7A6 or SLC1A5
   Evidence: PMID 14770309, 14770310

372. HMR_5711
   cysteine [extracellular] + methionine [cytosol] + Na+ [extracellular] => cysteine [cytosol] + methionine [extracellular] + Na+ [cytosol]
   Genes: SLC7A6
   Evidence: PMID 14770309, 14770310

373. HMR_5639
   cysteine [cytosol] + Na+ [extracellular] + serine [extracellular] => cysteine [extracellular] + Na+ [cytosol] + serine [cytosol]
   Genes: SLC7A6 or SLC1A5 or SLC1A4
   Evidence: PMID 14770309, 14770310

374. HMR_5712
   cysteine [extracellular] + Na+ [extracellular] + tryptophan [cytosol] => cysteine [cytosol] + Na+ [cytosol] + tryptophan [extracellular]
   Genes: SLC7A6
   Evidence: PMID 14770309, 14770310

375. HMR_5654
   cysteine [cytosol] + methionine [extracellular] + Na+ [extracellular] => cysteine [extracellular] + methionine [cytosol] + Na+ [cytosol]
   Genes: SLC7A6 or SLC7A5
   Evidence: PMID 14770309, 14770310

376. HMR_5713
   cysteine [extracellular] + Na+ [extracellular] + phenylalanine [cytosol] => cysteine [cytosol] + Na+ [cytosol] + phenylalanine [extracellular]
   Genes: SLC7A6
   Evidence: PMID 14770309, 14770310

377. HMR_5669
   cysteine [cytosol] + Na+ [extracellular] + tryptophan [extracellular] => cysteine [extracellular] + Na+ [cytosol] + tryptophan [cytosol]
   Genes: SLC7A6 or SLC7A5
   Evidence: PMID 14770309, 14770310

378. HMR_5714
   cysteine [extracellular] + Na+ [extracellular] + tyrosine [cytosol] => cysteine [cytosol] + Na+ [cytosol] + tyrosine [extracellular]
   Genes: SLC7A6
   Evidence: PMID 14770309, 14770310

379. HMR_5684
   cysteine [cytosol] + Na+ [extracellular] + phenylalanine [extracellular] => cysteine [extracellular] + Na+ [cytosol] + phenylalanine [cytosol]
   Genes: SLC7A6
   Evidence: PMID 14770309, 14770310

380. HMR_5715
   cysteine [extracellular] + leucine [cytosol] + Na+ [extracellular] => cysteine [cytosol] + leucine [extracellular] + Na+ [cytosol]
   Genes: SLC7A6
   Evidence: PMID 14770309, 14770310

381. HMR_5699
   cysteine [cytosol] + Na+ [extracellular] + tyrosine [extracellular] => cysteine [extracellular] + Na+ [cytosol] + tyrosine [cytosol]
   Genes: SLC7A6
   Evidence: PMID 14770309, 14770310

382. HMR_5716
   cysteine [extracellular] + Na+ [extracellular] + proline [cytosol] => cysteine [cytosol] + Na+ [cytosol] + proline [extracellular]
   Genes: SLC7A6
   Evidence: PMID 14770309, 14770310

383. HMR_5730
   cysteine [cytosol] + leucine [extracellular] + Na+ [extracellular] => cysteine [extracellular] + leucine [cytosol] + Na+ [cytosol]
   Genes: SLC7A6
   Evidence: PMID 14770309, 14770310

384. HMR_5718
   cysteine [extracellular] + Na+ [extracellular] + valine [cytosol] => cysteine [cytosol] + Na+ [cytosol] + valine [extracellular]
   Genes: SLC7A6
   Evidence: PMID 14770309, 14770310

385. HMR_5745
   cysteine [cytosol] + Na+ [extracellular] + proline [extracellular] => cysteine [extracellular] + Na+ [cytosol] + proline [cytosol]
   Genes: SLC7A6
   Evidence: PMID 14770309, 14770310

386. HMR_5719
   cysteine [extracellular] + Na+ [extracellular] + threonine [cytosol] => cysteine [cytosol] + Na+ [cytosol] + threonine [extracellular]
   Genes: SLC7A6 or SLC1A5 or SLC1A4 or SLC7A11
   Evidence: PMID 14770309, 14770310

387. HMR_5775
   cysteine [cytosol] + Na+ [extracellular] + valine [extracellular] => cysteine [extracellular] + Na+ [cytosol] + valine [cytosol]
   Genes: SLC7A6
   Evidence: PMID 14770309, 14770310

388. HMR_5720
   cysteine [extracellular] + homoserine [cytosol] + Na+ [extracellular] => cysteine [cytosol] + homoserine [extracellular] + Na+ [cytosol]
   Genes: SLC7A6
   Evidence: PMID 14770309, 14770310

389. HMR_5790
   cysteine [cytosol] + Na+ [extracellular] + threonine [extracellular] => cysteine [extracellular] + Na+ [cytosol] + threonine [cytosol]
   Genes: SLC7A6 or SLC1A5 or SLC1A4
   Evidence: PMID 14770309, 14770310

390. HMR_5721
   cysteine [extracellular] + isoleucine [cytosol] + Na+ [extracellular] => cysteine [cytosol] + isoleucine [extracellular] + Na+ [cytosol]
   Genes: SLC7A6
   Evidence: PMID 14770309, 14770310

391. HMR_5805
   cysteine [cytosol] + homoserine [extracellular] + Na+ [extracellular] => cysteine [extracellular] + homoserine [cytosol] + Na+ [cytosol]
   Genes: SLC7A6
   Evidence: PMID 14770309, 14770310

392. HMR_5867
   cysteine [extracellular] + lysine [cytosol] + Na+ [extracellular] => cysteine [cytosol] + lysine [extracellular] + Na+ [cytosol]
   Genes: SLC7A6
   Evidence: PMID 14770309, 14770310

393. HMR_5820
   cysteine [cytosol] + isoleucine [extracellular] + Na+ [extracellular] => cysteine [extracellular] + isoleucine [cytosol] + Na+ [cytosol]
   Genes: SLC7A6
   Evidence: PMID 14770309, 14770310

394. HMR_5868
   arginine [cytosol] + cysteine [extracellular] + Na+ [extracellular] => arginine [extracellular] + cysteine [cytosol] + Na+ [cytosol]
   Genes: SLC7A6
   Evidence: PMID 14770309, 14770310

395. Transport of L-Cysteine with Symport of Sodium And Antiport of Proton by Snat5 Transporter
   cysteine [extracellular] + H+ [cytosol] + Na+ [extracellular] <=> cysteine [cytosol] + H+ [extracellular] + Na+ [cytosol]
   Genes: SLC38A5
   Evidence: PMID 12845534, 18195088

396. HMR_5869
   cysteine [extracellular] + Na+ [extracellular] + ornithine [cytosol] => cysteine [cytosol] + Na+ [cytosol] + ornithine [extracellular]
   Genes: SLC7A6
   Evidence: PMID 14770309, 14770310

397. HMR_5094
   ornithine [extracellular] => ornithine [cytosol]
   Genes: SLC7A1
   Evidence: PMID 14770310, 11004451, 15465786, 16082501, 17466261, 7718542, 10049700, 10072483, 10391915, 10574970, 11311135, 11389679, 11557028, 11564694, 11742812, 11827462, 12117417, 12824232, 14574404, 7690540, 9751058, 9759917, 12883891, 16288981, 1904693, 4424190, 6432599, 9868191

398. HMR_5829
   glycine [extracellular] + Na+ [extracellular] + ornithine [cytosol] => glycine [cytosol] + Na+ [cytosol] + ornithine [extracellular]
   Genes: SLC7A6
   Evidence: PMID 14770309, 14770310

399. HMR_5632
   glycine [cytosol] + Na+ [extracellular] + serine [extracellular] => glycine [extracellular] + Na+ [cytosol] + serine [cytosol]
   Genes: SLC7A6 or SLC7A5
   Evidence: PMID 14770309, 14770310

400. HMR_5589
   glycine [extracellular] + Na+ [extracellular] + serine [cytosol] => glycine [cytosol] + Na+ [cytosol] + serine [extracellular]
   Genes: SLC7A6 or SLC7A5
   Evidence: PMID 14770309, 14770310

401. HMR_5647
   glycine [cytosol] + methionine [extracellular] + Na+ [extracellular] => glycine [extracellular] + methionine [cytosol] + Na+ [cytosol]
   Genes: SLC7A6 or SLC7A5
   Evidence: PMID 14770309, 14770310

402. HMR_5590
   glycine [extracellular] + methionine [cytosol] + Na+ [extracellular] => glycine [cytosol] + methionine [extracellular] + Na+ [cytosol]
   Genes: SLC7A6 or SLC7A5
   Evidence: PMID 14770309, 14770310

403. HMR_5662
   glycine [cytosol] + Na+ [extracellular] + tryptophan [extracellular] => glycine [extracellular] + Na+ [cytosol] + tryptophan [cytosol]
   Genes: SLC7A6 or SLC7A5
   Evidence: PMID 14770309, 14770310

404. HMR_5591
   glycine [extracellular] + Na+ [extracellular] + tryptophan [cytosol] => glycine [cytosol] + Na+ [cytosol] + tryptophan [extracellular]
   Genes: SLC7A6 or SLC7A5
   Evidence: PMID 14770309, 14770310

405. HMR_5677
   glycine [cytosol] + Na+ [extracellular] + phenylalanine [extracellular] => glycine [extracellular] + Na+ [cytosol] + phenylalanine [cytosol]
   Genes: SLC7A6
   Evidence: PMID 14770309, 14770310

406. HMR_5592
   glycine [extracellular] + Na+ [extracellular] + phenylalanine [cytosol] => glycine [cytosol] + Na+ [cytosol] + phenylalanine [extracellular]
   Genes: SLC7A6 or SLC7A5
   Evidence: PMID 14770309, 14770310

407. HMR_5692
   glycine [cytosol] + Na+ [extracellular] + tyrosine [extracellular] => glycine [extracellular] + Na+ [cytosol] + tyrosine [cytosol]
   Genes: SLC7A6
   Evidence: PMID 14770309, 14770310

408. HMR_5593
   glycine [extracellular] + Na+ [extracellular] + tyrosine [cytosol] => glycine [cytosol] + Na+ [cytosol] + tyrosine [extracellular]
   Genes: SLC7A6 or SLC7A5
   Evidence: PMID 14770309, 14770310

409. HMR_5722
   glycine [cytosol] + leucine [extracellular] + Na+ [extracellular] => glycine [extracellular] + leucine [cytosol] + Na+ [cytosol]
   Genes: SLC7A6
   Evidence: PMID 14770309, 14770310

410. HMR_5595
   glycine [extracellular] + leucine [cytosol] + Na+ [extracellular] => glycine [cytosol] + leucine [extracellular] + Na+ [cytosol]
   Genes: SLC7A6 or SLC7A5
   Evidence: PMID 14770309, 14770310

411. HMR_5737
   glycine [cytosol] + Na+ [extracellular] + proline [extracellular] => glycine [extracellular] + Na+ [cytosol] + proline [cytosol]
   Genes: SLC7A6
   Evidence: PMID 14770309, 14770310

412. HMR_5596
   glycine [extracellular] + Na+ [extracellular] + proline [cytosol] => glycine [cytosol] + Na+ [cytosol] + proline [extracellular]
   Genes: SLC7A6 or SLC7A5
   Evidence: PMID 14770309, 14770310

413. HMR_5767
   glycine [cytosol] + Na+ [extracellular] + valine [extracellular] => glycine [extracellular] + Na+ [cytosol] + valine [cytosol]
   Genes: SLC7A6
   Evidence: PMID 14770309, 14770310

414. HMR_5598
   glycine [extracellular] + Na+ [extracellular] + valine [cytosol] => glycine [cytosol] + Na+ [cytosol] + valine [extracellular]
   Genes: SLC7A6 or SLC7A5
   Evidence: PMID 14770309, 14770310

415. HMR_5782
   glycine [cytosol] + Na+ [extracellular] + threonine [extracellular] => glycine [extracellular] + Na+ [cytosol] + threonine [cytosol]
   Genes: SLC7A6
   Evidence: PMID 14770309, 14770310

416. HMR_5599
   glycine [extracellular] + Na+ [extracellular] + threonine [cytosol] => glycine [cytosol] + Na+ [cytosol] + threonine [extracellular]
   Genes: SLC7A6 or SLC7A5
   Evidence: PMID 14770309, 14770310

417. HMR_5797
   glycine [cytosol] + homoserine [extracellular] + Na+ [extracellular] => glycine [extracellular] + homoserine [cytosol] + Na+ [cytosol]
   Genes: SLC7A6
   Evidence: PMID 14770309, 14770310

418. HMR_5600
   glycine [extracellular] + homoserine [cytosol] + Na+ [extracellular] => glycine [cytosol] + homoserine [extracellular] + Na+ [cytosol]
   Genes: SLC7A6 or SLC7A5
   Evidence: PMID 14770309, 14770310

419. HMR_5812
   glycine [cytosol] + isoleucine [extracellular] + Na+ [extracellular] => glycine [extracellular] + isoleucine [cytosol] + Na+ [cytosol]
   Genes: SLC7A6
   Evidence: PMID 14770309, 14770310

420. HMR_5601
   glycine [extracellular] + isoleucine [cytosol] + Na+ [extracellular] => glycine [cytosol] + isoleucine [extracellular] + Na+ [cytosol]
   Genes: SLC7A6 or SLC7A5
   Evidence: PMID 14770309, 14770310

421. Transport of Glycine   via Proton Symport, Reversible, Lysosomal, EC 2.7.1.31
   glycine [lysosome] + H+ [lysosome] <=> glycine [cytosol] + H+ [cytosol]
   Genes: SLC36A1
   Evidence: PMID 11390972, 11959859

422. Hydrolysis of Glycylycine for Uptake
   H2O + Glycyl-Glycine <=> 2 glycine  (cytosol)
   Genes: CNDP2
   Evidence: PMID 6993048, 4919261, 20178671, 12473676

423. Hydrolysis of Glycylsarcosine for Uptake
   H2O + Glycylsarcosine <=> glycine + sarcosine  (cytosol)
   Genes: TPP1
   Evidence: PMID 6746633, 4778946, 7171621, 3293467

424. Hydrolysis of Glycylproline
   H2O + L-Prolinylglycine <=> glycine + proline  (cytosol)
   Genes: PEPD
   Evidence: PMID 15552267

425. Hydrolysis of Glycylleucine, EC 3.4.11.2
   H2O + Glycylleucine <=> glycine + leucine  (cytosol)
   Genes: CNDP2
   Evidence: PMID 4074331, 964683

426. Hydrolysis of Prolylglycine, EC 3.4.13.18
   H2O + Glycylproline <=> glycine + proline  (cytosol)
   Genes: PEPD
   Evidence: PMID 14580160, 2317925, 18340504

427. HMR_5124
   glycine [cytosol] <=> glycine [mitochondria]

428. HMR_5087
   proline [cytosol] => proline [extracellular]
   Genes: SLC7A8 or SLC7A5 or SLC36A1 or SLC7A1 or SLC43A1 or SLC7A7 or SLC43A2
   Evidence: PMID 12930836, 16288981, 911815, 10049700, 10574970, 11389679, 11557028, 11564694, 12824232, 14574404

429. HMR_5322
   Na+ [extracellular] + proline [extracellular] => Na+ [cytosol] + proline [cytosol]
   Genes: SLC6A15 or SLC38A1 or SLC38A2
   Evidence: PMID 12845534, 10823827, 11452978, 15632147

430. HMR_5506
   proline [cytosol] + serine [extracellular] <=> proline [extracellular] + serine [cytosol]
   Genes: SLC7A5
   Evidence: PMID 14770309, 14770310

431. HMR_5517
   methionine [cytosol] + proline [extracellular] <=> methionine [extracellular] + proline [cytosol]
   Genes: SLC7A5
   Evidence: PMID 14770309, 14770310

432. HMR_5324
   methionine [extracellular] + Na+ [extracellular] => methionine [cytosol] + Na+ [cytosol]
   Genes: SLC6A15 or SLC38A1 or SLC38A2 or SLC22A5 or SLC6A14
   Evidence: PMID 12845534

433. HMR_5073
   methionine [cytosol] => methionine [extracellular]
   Genes: (SLC7A8 and SLC3A2) or SLC7A5 or SLC36A1 or SLC7A1 or SLC43A1 or SLC7A7 or SLC43A2
   Evidence: PMID 12930836, 16288981, 911815, 10049700, 10574970, 11389679, 11557028, 11564694, 12824232, 14574404

434. HMR_5500
   methionine [cytosol] + serine [extracellular] <=> methionine [extracellular] + serine [cytosol]
   Genes: SLC7A5
   Evidence: PMID 14770309, 14770310

435. HMR_5512
   methionine [cytosol] + tryptophan [extracellular] <=> methionine [extracellular] + tryptophan [cytosol]
   Genes: SLC7A5
   Evidence: PMID 14770309, 14770310

436. HMR_5513
   methionine [cytosol] + phenylalanine [extracellular] <=> methionine [extracellular] + phenylalanine [cytosol]
   Genes: SLC7A5
   Evidence: PMID 14770309, 14770310

437. HMR_5514
   methionine [cytosol] + tyrosine [extracellular] <=> methionine [extracellular] + tyrosine [cytosol]
   Genes: SLC7A5
   Evidence: PMID 14770309, 14770310

438. HMR_5516
   leucine [cytosol] + methionine [extracellular] <=> leucine [extracellular] + methionine [cytosol]
   Genes: SLC7A5 and SLC3A2
   Evidence: PMID 14770309, 14770310

439. HMR_5085
   leucine [cytosol] <=> leucine [extracellular]
   Genes: (SLC7A8 and SLC3A2) or SLC7A5 or SLC36A1 or SLC7A1 or SLC43A1 or SLC7A7 or SLC43A2
   Evidence: PMID 12930836, 16288981, 911815, 10049700, 10574970, 11389679, 11557028, 11564694, 12824232, 14574404

440. HMR_5315
   leucine [extracellular] + Na+ [extracellular] => leucine [cytosol] + Na+ [cytosol]
   Genes: SLC6A15 or SLC38A1 or SLC38A2 or SLC7A1 or SLC3A2 or SLC6A14
   Evidence: PMID 12930836, 17322374

441. HMR_5505
   leucine [cytosol] + serine [extracellular] <=> leucine [extracellular] + serine [cytosol]
   Genes: SLC7A5
   Evidence: PMID 14770309, 14770310

442. HMR_5526
   leucine [cytosol] + tryptophan [extracellular] <=> leucine [extracellular] + tryptophan [cytosol]
   Genes: SLC7A5
   Evidence: PMID 14770309, 14770310

443. HMR_5535
   leucine [cytosol] + phenylalanine [extracellular] <=> leucine [extracellular] + phenylalanine [cytosol]
   Genes: SLC7A5
   Evidence: PMID 14770309, 14770310

444. HMR_5543
   leucine [cytosol] + tyrosine [extracellular] <=> leucine [extracellular] + tyrosine [cytosol]
   Genes: SLC7A5
   Evidence: PMID 14770309, 14770310

445. HMR_5557
   leucine [cytosol] + proline [extracellular] <=> leucine [extracellular] + proline [cytosol]
   Genes: SLC7A5
   Evidence: PMID 14770309, 14770310

446. HMR_5559
   leucine [cytosol] + valine [extracellular] <=> leucine [extracellular] + valine [cytosol]
   Genes: SLC7A5
   Evidence: PMID 14770309, 14770310

447. HMR_5560
   leucine [cytosol] + threonine [extracellular] <=> leucine [extracellular] + threonine [cytosol]
   Genes: SLC7A5
   Evidence: PMID 14770309, 14770310

448. HMR_5561
   homoserine [cytosol] + leucine [extracellular] <=> homoserine [extracellular] + leucine [cytosol]
   Genes: SLC7A5
   Evidence: PMID 14770309, 14770310

449. HMR_5441
   homoserine [cytosol] <=> homoserine [extracellular]
   Genes: SLC43A1
   Evidence: PMID 12930836, 16288981, 911815, 10049700, 10574970, 11389679, 11557028, 11564694, 12824232, 14574404

450. HMR_5510
   homoserine [cytosol] + serine [extracellular] <=> homoserine [extracellular] + serine [cytosol]
   Genes: SLC7A5
   Evidence: PMID 14770309, 14770310

451. HMR_5521
   homoserine [cytosol] + methionine [extracellular] <=> homoserine [extracellular] + methionine [cytosol]
   Genes: SLC7A5
   Evidence: PMID 14770309, 14770310

452. HMR_5531
   homoserine [cytosol] + tryptophan [extracellular] <=> homoserine [extracellular] + tryptophan [cytosol]
   Genes: SLC7A5
   Evidence: PMID 14770309, 14770310

453. HMR_5540
   homoserine [cytosol] + phenylalanine [extracellular] <=> homoserine [extracellular] + phenylalanine [cytosol]
   Genes: SLC7A5
   Evidence: PMID 14770309, 14770310

454. HMR_5548
   homoserine [cytosol] + tyrosine [extracellular] <=> homoserine [extracellular] + tyrosine [cytosol]
   Genes: SLC7A5
   Evidence: PMID 14770309, 14770310

455. HMR_5566
   homoserine [cytosol] + proline [extracellular] <=> homoserine [extracellular] + proline [cytosol]
   Genes: SLC7A5
   Evidence: PMID 14770309, 14770310

456. HMR_5573
   homoserine [cytosol] + valine [extracellular] <=> homoserine [extracellular] + valine [cytosol]
   Genes: SLC7A5
   Evidence: PMID 14770309, 14770310

457. HMR_5575
   homoserine [cytosol] + threonine [extracellular] <=> homoserine [extracellular] + threonine [cytosol]
   Genes: SLC7A5
   Evidence: PMID 14770309, 14770310

458. HMR_5577
   homoserine [cytosol] + isoleucine [extracellular] <=> homoserine [extracellular] + isoleucine [cytosol]
   Genes: SLC7A5
   Evidence: PMID 14770309, 14770310

459. HMR_5799
   glutamine [cytosol] + homoserine [extracellular] + Na+ [extracellular] => glutamine [extracellular] + homoserine [cytosol] + Na+ [cytosol]
   Genes: SLC7A6
   Evidence: PMID 14770309, 14770310

460. HMR_5625
   glutamine [extracellular] + leucine [cytosol] + Na+ [extracellular] => glutamine [cytosol] + leucine [extracellular] + Na+ [cytosol]
   Genes: SLC7A6 or SLC7A5
   Evidence: PMID 14770309, 14770310

461. HMR_5724
   glutamine [cytosol] + leucine [extracellular] + Na+ [extracellular] => glutamine [extracellular] + leucine [cytosol] + Na+ [cytosol]
   Genes: SLC7A6
   Evidence: PMID 14770309, 14770310

462. HMR_5626
   glutamine [extracellular] + Na+ [extracellular] + proline [cytosol] => glutamine [cytosol] + Na+ [cytosol] + proline [extracellular]
   Genes: SLC7A6 or SLC7A5
   Evidence: PMID 14770309, 14770310

463. HMR_5739
   glutamine [cytosol] + Na+ [extracellular] + proline [extracellular] => glutamine [extracellular] + Na+ [cytosol] + proline [cytosol]
   Genes: SLC7A6
   Evidence: PMID 14770309, 14770310

464. HMR_5628
   glutamine [extracellular] + Na+ [extracellular] + valine [cytosol] => glutamine [cytosol] + Na+ [cytosol] + valine [extracellular]
   Genes: SLC7A6 or SLC7A5
   Evidence: PMID 14770309, 14770310

465. HMR_5769
   glutamine [cytosol] + Na+ [extracellular] + valine [extracellular] => glutamine [extracellular] + Na+ [cytosol] + valine [cytosol]
   Genes: SLC7A6
   Evidence: PMID 14770309, 14770310

466. HMR_5629
   glutamine [extracellular] + Na+ [extracellular] + threonine [cytosol] => glutamine [cytosol] + Na+ [cytosol] + threonine [extracellular]
   Genes: SLC7A6 or SLC1A5
   Evidence: PMID 14770309, 14770310

467. HMR_5784
   glutamine [cytosol] + Na+ [extracellular] + threonine [extracellular] => glutamine [extracellular] + Na+ [cytosol] + threonine [cytosol]
   Genes: SLC7A6 or SLC1A5
   Evidence: PMID 14770309, 14770310

468. HMR_5630
   glutamine [extracellular] + homoserine [cytosol] + Na+ [extracellular] => glutamine [cytosol] + homoserine [extracellular] + Na+ [cytosol]
   Genes: SLC7A6 or SLC7A5
   Evidence: PMID 14770309, 14770310

469. HMR_5814
   glutamine [cytosol] + isoleucine [extracellular] + Na+ [extracellular] => glutamine [extracellular] + isoleucine [cytosol] + Na+ [cytosol]
   Genes: SLC7A6
   Evidence: PMID 14770309, 14770310

470. HMR_5631
   glutamine [extracellular] + isoleucine [cytosol] + Na+ [extracellular] => glutamine [cytosol] + isoleucine [extracellular] + Na+ [cytosol]
   Genes: SLC7A6 or SLC7A5
   Evidence: PMID 14770309, 14770310

471. L-Glutamine Transport via Electroneutral Transporter
   glutamine [cytosol] => glutamine [mitochondria]

472. HMR_5092
   isoleucine [cytosol] <=> isoleucine [extracellular]
   Genes: (SLC7A8 and SLC3A2) or SLC7A5 or SLC36A1 or SLC7A1 or SLC43A1 or SLC7A7 or SLC43A2
   Evidence: PMID 12930836, 16288981, 911815, 10049700, 10574970, 11389679, 11557028, 11564694, 12824232, 14574404

473. HMR_5316
   isoleucine [extracellular] + Na+ [extracellular] => isoleucine [cytosol] + Na+ [cytosol]
   Genes: SLC6A15 or SLC6A14
   Evidence: PMID 12930836, 17322374

474. HMR_5511
   isoleucine [cytosol] + serine [extracellular] <=> isoleucine [extracellular] + serine [cytosol]
   Genes: SLC7A5
   Evidence: PMID 14770309, 14770310

475. HMR_5522
   isoleucine [cytosol] + methionine [extracellular] <=> isoleucine [extracellular] + methionine [cytosol]
   Genes: SLC7A5
   Evidence: PMID 14770309, 14770310

476. HMR_5532
   isoleucine [cytosol] + tryptophan [extracellular] <=> isoleucine [extracellular] + tryptophan [cytosol]
   Genes: SLC7A5
   Evidence: PMID 14770309, 14770310

477. HMR_5541
   isoleucine [cytosol] + phenylalanine [extracellular] <=> isoleucine [extracellular] + phenylalanine [cytosol]
   Genes: SLC7A5
   Evidence: PMID 14770309, 14770310

478. HMR_5549
   isoleucine [cytosol] + tyrosine [extracellular] <=> isoleucine [extracellular] + tyrosine [cytosol]
   Genes: SLC7A5
   Evidence: PMID 14770309, 14770310

479. HMR_5562
   isoleucine [cytosol] + leucine [extracellular] <=> isoleucine [extracellular] + leucine [cytosol]
   Genes: SLC7A5
   Evidence: PMID 14770309, 14770310

480. HMR_5567
   isoleucine [cytosol] + proline [extracellular] <=> isoleucine [extracellular] + proline [cytosol]
   Genes: SLC7A5
   Evidence: PMID 14770309, 14770310

481. HMR_5574
   isoleucine [cytosol] + valine [extracellular] <=> isoleucine [extracellular] + valine [cytosol]
   Genes: SLC7A5
   Evidence: PMID 14770309, 14770310

482. HMR_5576
   isoleucine [cytosol] + threonine [extracellular] <=> isoleucine [extracellular] + threonine [cytosol]
   Genes: SLC7A5
   Evidence: PMID 14770309, 14770310

483. HMR_5815
   isoleucine [extracellular] + Na+ [extracellular] + serine [cytosol] => isoleucine [cytosol] + Na+ [cytosol] + serine [extracellular]
   Genes: SLC7A6
   Evidence: PMID 14770309, 14770310

484. HMR_5646
   isoleucine [cytosol] + Na+ [extracellular] + serine [extracellular] => isoleucine [extracellular] + Na+ [cytosol] + serine [cytosol]
   Genes: SLC7A6 or SLC7A5
   Evidence: PMID 14770309, 14770310

485. HMR_5816
   isoleucine [extracellular] + methionine [cytosol] + Na+ [extracellular] => isoleucine [cytosol] + methionine [extracellular] + Na+ [cytosol]
   Genes: SLC7A6
   Evidence: PMID 14770309, 14770310

486. HMR_5661
   isoleucine [cytosol] + methionine [extracellular] + Na+ [extracellular] => isoleucine [extracellular] + methionine [cytosol] + Na+ [cytosol]
   Genes: SLC7A6 or SLC7A5
   Evidence: PMID 14770309, 14770310

487. HMR_5817
   isoleucine [extracellular] + Na+ [extracellular] + tryptophan [cytosol] => isoleucine [cytosol] + Na+ [cytosol] + tryptophan [extracellular]
   Genes: SLC7A6
   Evidence: PMID 14770309, 14770310

488. HMR_5676
   isoleucine [cytosol] + Na+ [extracellular] + tryptophan [extracellular] => isoleucine [extracellular] + Na+ [cytosol] + tryptophan [cytosol]
   Genes: SLC7A6 or SLC7A5
   Evidence: PMID 14770309, 14770310

489. HMR_5818
   isoleucine [extracellular] + Na+ [extracellular] + phenylalanine [cytosol] => isoleucine [cytosol] + Na+ [cytosol] + phenylalanine [extracellular]
   Genes: SLC7A6
   Evidence: PMID 14770309, 14770310

490. HMR_5691
   isoleucine [cytosol] + Na+ [extracellular] + phenylalanine [extracellular] => isoleucine [extracellular] + Na+ [cytosol] + phenylalanine [cytosol]
   Genes: SLC7A6
   Evidence: PMID 14770309, 14770310

491. HMR_5819
   isoleucine [extracellular] + Na+ [extracellular] + tyrosine [cytosol] => isoleucine [cytosol] + Na+ [cytosol] + tyrosine [extracellular]
   Genes: SLC7A6
   Evidence: PMID 14770309, 14770310

492. HMR_5706
   isoleucine [cytosol] + Na+ [extracellular] + tyrosine [extracellular] => isoleucine [extracellular] + Na+ [cytosol] + tyrosine [cytosol]
   Genes: SLC7A6
   Evidence: PMID 14770309, 14770310

493. HMR_5821
   isoleucine [extracellular] + leucine [cytosol] + Na+ [extracellular] => isoleucine [cytosol] + leucine [extracellular] + Na+ [cytosol]
   Genes: SLC7A6
   Evidence: PMID 14770309, 14770310

494. HMR_5736
   isoleucine [cytosol] + leucine [extracellular] + Na+ [extracellular] => isoleucine [extracellular] + leucine [cytosol] + Na+ [cytosol]
   Genes: SLC7A6
   Evidence: PMID 14770309, 14770310

495. HMR_5822
   isoleucine [extracellular] + Na+ [extracellular] + proline [cytosol] => isoleucine [cytosol] + Na+ [cytosol] + proline [extracellular]
   Genes: SLC7A6
   Evidence: PMID 14770309, 14770310

496. HMR_5751
   isoleucine [cytosol] + Na+ [extracellular] + proline [extracellular] => isoleucine [extracellular] + Na+ [cytosol] + proline [cytosol]
   Genes: SLC7A6
   Evidence: PMID 14770309, 14770310

497. HMR_5824
   isoleucine [extracellular] + Na+ [extracellular] + valine [cytosol] => isoleucine [cytosol] + Na+ [cytosol] + valine [extracellular]
   Genes: SLC7A6
   Evidence: PMID 14770309, 14770310

498. HMR_5781
   isoleucine [cytosol] + Na+ [extracellular] + valine [extracellular] => isoleucine [extracellular] + Na+ [cytosol] + valine [cytosol]
   Genes: SLC7A6
   Evidence: PMID 14770309, 14770310

499. HMR_5825
   isoleucine [extracellular] + Na+ [extracellular] + threonine [cytosol] => isoleucine [cytosol] + Na+ [cytosol] + threonine [extracellular]
   Genes: SLC7A6
   Evidence: PMID 14770309, 14770310

500. HMR_5796
   isoleucine [cytosol] + Na+ [extracellular] + threonine [extracellular] => isoleucine [extracellular] + Na+ [cytosol] + threonine [cytosol]
   Genes: SLC7A6
   Evidence: PMID 14770309, 14770310

501. HMR_5826
   homoserine [cytosol] + isoleucine [extracellular] + Na+ [extracellular] => homoserine [extracellular] + isoleucine [cytosol] + Na+ [cytosol]
   Genes: SLC7A6
   Evidence: PMID 14770309, 14770310

502. HMR_5800
   homoserine [extracellular] + Na+ [extracellular] + serine [cytosol] => homoserine [cytosol] + Na+ [cytosol] + serine [extracellular]
   Genes: SLC7A6
   Evidence: PMID 14770309, 14770310

503. HMR_5645
   homoserine [cytosol] + Na+ [extracellular] + serine [extracellular] => homoserine [extracellular] + Na+ [cytosol] + serine [cytosol]
   Genes: SLC7A6 or SLC7A5
   Evidence: PMID 14770309, 14770310

504. HMR_5801
   homoserine [extracellular] + methionine [cytosol] + Na+ [extracellular] => homoserine [cytosol] + methionine [extracellular] + Na+ [cytosol]
   Genes: SLC7A6
   Evidence: PMID 14770309, 14770310

505. HMR_5660
   homoserine [cytosol] + methionine [extracellular] + Na+ [extracellular] => homoserine [extracellular] + methionine [cytosol] + Na+ [cytosol]
   Genes: SLC7A6 or SLC7A5
   Evidence: PMID 14770309, 14770310

506. HMR_5802
   homoserine [extracellular] + Na+ [extracellular] + tryptophan [cytosol] => homoserine [cytosol] + Na+ [cytosol] + tryptophan [extracellular]
   Genes: SLC7A6
   Evidence: PMID 14770309, 14770310

507. HMR_5675
   homoserine [cytosol] + Na+ [extracellular] + tryptophan [extracellular] => homoserine [extracellular] + Na+ [cytosol] + tryptophan [cytosol]
   Genes: SLC7A6 or SLC7A5
   Evidence: PMID 14770309, 14770310

508. HMR_5803
   homoserine [extracellular] + Na+ [extracellular] + phenylalanine [cytosol] => homoserine [cytosol] + Na+ [cytosol] + phenylalanine [extracellular]
   Genes: SLC7A6
   Evidence: PMID 14770309, 14770310

509. HMR_5690
   homoserine [cytosol] + Na+ [extracellular] + phenylalanine [extracellular] => homoserine [extracellular] + Na+ [cytosol] + phenylalanine [cytosol]
   Genes: SLC7A6
   Evidence: PMID 14770309, 14770310

510. HMR_5804
   homoserine [extracellular] + Na+ [extracellular] + tyrosine [cytosol] => homoserine [cytosol] + Na+ [cytosol] + tyrosine [extracellular]
   Genes: SLC7A6
   Evidence: PMID 14770309, 14770310

511. HMR_5705
   homoserine [cytosol] + Na+ [extracellular] + tyrosine [extracellular] => homoserine [extracellular] + Na+ [cytosol] + tyrosine [cytosol]
   Genes: SLC7A6
   Evidence: PMID 14770309, 14770310

512. HMR_5806
   homoserine [extracellular] + leucine [cytosol] + Na+ [extracellular] => homoserine [cytosol] + leucine [extracellular] + Na+ [cytosol]
   Genes: SLC7A6
   Evidence: PMID 14770309, 14770310

513. HMR_5735
   homoserine [cytosol] + leucine [extracellular] + Na+ [extracellular] => homoserine [extracellular] + leucine [cytosol] + Na+ [cytosol]
   Genes: SLC7A6
   Evidence: PMID 14770309, 14770310

514. HMR_5807
   homoserine [extracellular] + Na+ [extracellular] + proline [cytosol] => homoserine [cytosol] + Na+ [cytosol] + proline [extracellular]
   Genes: SLC7A6
   Evidence: PMID 14770309, 14770310

515. HMR_5750
   homoserine [cytosol] + Na+ [extracellular] + proline [extracellular] => homoserine [extracellular] + Na+ [cytosol] + proline [cytosol]
   Genes: SLC7A6
   Evidence: PMID 14770309, 14770310

516. HMR_5809
   homoserine [extracellular] + Na+ [extracellular] + valine [cytosol] => homoserine [cytosol] + Na+ [cytosol] + valine [extracellular]
   Genes: SLC7A6
   Evidence: PMID 14770309, 14770310

517. HMR_5780
   homoserine [cytosol] + Na+ [extracellular] + valine [extracellular] => homoserine [extracellular] + Na+ [cytosol] + valine [cytosol]
   Genes: SLC7A6
   Evidence: PMID 14770309, 14770310

518. HMR_5810
   homoserine [extracellular] + Na+ [extracellular] + threonine [cytosol] => homoserine [cytosol] + Na+ [cytosol] + threonine [extracellular]
   Genes: SLC7A6
   Evidence: PMID 14770309, 14770310

519. HMR_5795
   homoserine [cytosol] + Na+ [extracellular] + threonine [extracellular] => homoserine [extracellular] + Na+ [cytosol] + threonine [cytosol]
   Genes: SLC7A6
   Evidence: PMID 14770309, 14770310

520. HMR_5811
   homoserine [extracellular] + isoleucine [cytosol] + Na+ [extracellular] => homoserine [cytosol] + isoleucine [extracellular] + Na+ [cytosol]
   Genes: SLC7A6
   Evidence: PMID 14770309, 14770310

521. HMR_5902
   isoleucine [extracellular] + lysine [cytosol] + Na+ [extracellular] => isoleucine [cytosol] + lysine [extracellular] + Na+ [cytosol]
   Genes: SLC7A6
   Evidence: PMID 14770309, 14770310

522. HMR_8917
   lysine [extracellular] + Na+ [extracellular] => lysine [cytosol] + Na+ [cytosol]
   Genes: SLC22A5 or SLC6A14

523. HMR_5837
   glutamine [extracellular] + lysine [cytosol] + Na+ [extracellular] => glutamine [cytosol] + lysine [extracellular] + Na+ [cytosol]
   Genes: SLC7A6
   Evidence: PMID 14770309, 14770310

524. HMR_9596
   chloride [extracellular] + lysine [extracellular] + 2 Na+ [extracellular] => chloride [cytosol] + lysine [cytosol] + 2 Na+ [cytosol]
   Genes: SLC6A9 or SLC6A14

525. HMR_5842
   lysine [cytosol] + Na+ [extracellular] + serine [extracellular] => lysine [extracellular] + Na+ [cytosol] + serine [cytosol]
   Genes: SLC7A6 or SLC7A7
   Evidence: PMID 14770309, 14770310

526. HMR_5501
   serine [cytosol] + tryptophan [extracellular] <=> serine [extracellular] + tryptophan [cytosol]
   Genes: SLC7A5
   Evidence: PMID 14770309, 14770310

527. HMR_5079
   serine [extracellular] => serine [cytosol]
   Genes: (SLC7A8 and SLC3A2) or SLC7A5 or SLC36A1 or SLC7A1 or SLC43A1 or SLC7A7 or SLC43A2
   Evidence: PMID 12930836, 16288981, 911815, 10049700, 10574970, 11389679, 11557028, 11564694, 12824232, 14574404

528. HMR_5502
   phenylalanine [cytosol] + serine [extracellular] <=> phenylalanine [extracellular] + serine [cytosol]
   Genes: SLC7A5
   Evidence: PMID 14770309, 14770310

529. HMR_5082
   phenylalanine [cytosol] <=> phenylalanine [extracellular]
   Genes: (SLC7A8 and SLC3A2) or SLC7A5 or SLC16A10 or SLC36A1 or SLC7A1 or SLC43A1 or SLC7A7 or SLC43A2
   Evidence: PMID 12930836, 16288981, 911815, 10049700, 10574970, 11389679, 11557028, 11564694, 12824232, 14574404

530. HMR_5319
   Na+ [extracellular] + phenylalanine [extracellular] => Na+ [cytosol] + phenylalanine [cytosol]
   Genes: SLC38A1 or SLC38A2 or SLC7A1 or SLC6A14

531. HMR_5523
   phenylalanine [cytosol] + tryptophan [extracellular] <=> phenylalanine [extracellular] + tryptophan [cytosol]
   Genes: SLC7A5
   Evidence: PMID 14770309, 14770310

532. HMR_5533
   phenylalanine [cytosol] + tyrosine [extracellular] <=> phenylalanine [extracellular] + tyrosine [cytosol]
   Genes: SLC7A5
   Evidence: PMID 14770309, 14770310

533. HMR_5536
   phenylalanine [cytosol] + proline [extracellular] <=> phenylalanine [extracellular] + proline [cytosol]
   Genes: SLC7A5
   Evidence: PMID 14770309, 14770310

534. HMR_5538
   phenylalanine [cytosol] + valine [extracellular] <=> phenylalanine [extracellular] + valine [cytosol]
   Genes: SLC7A5
   Evidence: PMID 14770309, 14770310

535. HMR_5539
   phenylalanine [cytosol] + threonine [extracellular] <=> phenylalanine [extracellular] + threonine [cytosol]
   Genes: SLC7A5
   Evidence: PMID 14770309, 14770310

536. HMR_5680
   Na+ [extracellular] + phenylalanine [extracellular] + serine [cytosol] => Na+ [cytosol] + phenylalanine [cytosol] + serine [extracellular]
   Genes: SLC7A6
   Evidence: PMID 14770309, 14770310

537. HMR_5637
   Na+ [extracellular] + phenylalanine [cytosol] + serine [extracellular] => Na+ [cytosol] + phenylalanine [extracellular] + serine [cytosol]
   Genes: SLC7A6 or SLC7A5
   Evidence: PMID 14770309, 14770310

538. HMR_5681
   methionine [cytosol] + Na+ [extracellular] + phenylalanine [extracellular] => methionine [extracellular] + Na+ [cytosol] + phenylalanine [cytosol]
   Genes: SLC7A6
   Evidence: PMID 14770309, 14770310

539. HMR_5519
   methionine [cytosol] + valine [extracellular] <=> methionine [extracellular] + valine [cytosol]
   Genes: SLC7A5
   Evidence: PMID 14770309, 14770310

540. HMR_5520
   methionine [cytosol] + threonine [extracellular] <=> methionine [extracellular] + threonine [cytosol]
   Genes: SLC7A5
   Evidence: PMID 14770309, 14770310

541. HMR_5650
   methionine [extracellular] + Na+ [extracellular] + serine [cytosol] => methionine [cytosol] + Na+ [cytosol] + serine [extracellular]
   Genes: SLC7A6 or SLC7A5
   Evidence: PMID 14770309, 14770310

542. HMR_5635
   methionine [cytosol] + Na+ [extracellular] + serine [extracellular] => methionine [extracellular] + Na+ [cytosol] + serine [cytosol]
   Genes: SLC7A6 or SLC7A5
   Evidence: PMID 14770309, 14770310

543. HMR_5651
   methionine [extracellular] + Na+ [extracellular] + tryptophan [cytosol] => methionine [cytosol] + Na+ [cytosol] + tryptophan [extracellular]
   Genes: SLC7A6 or SLC7A5
   Evidence: PMID 14770309, 14770310

544. HMR_5666
   methionine [cytosol] + Na+ [extracellular] + tryptophan [extracellular] => methionine [extracellular] + Na+ [cytosol] + tryptophan [cytosol]
   Genes: SLC7A6 or SLC7A5
   Evidence: PMID 14770309, 14770310

Subsystem: Transport reactions